Metabolic pathways - Halarcobacter bivalviorum (part 2 of 6)
KEGG pathway hbv01100
Organism: Halarcobacter bivalviorum (Prokaryotes > Bacteria > Campylobacterota > Halarcobacter)
Genes are placed on KEGG's reference pathway by orthology. The organism may not use every step.

PreQ1 biosynthesis, GTP => 7-Aminomethyl-7-deazaguanine (module M00988, complete in this genome)
Step 6: 6-Carboxy-5,6,7,8-tetrahydropterin <=> 7-Carboxy-7-carbaguanine. 6-Carboxy-5,6,7,8-tetrahydropterin <=> 7-Carboxy-7-carbaguanine + Ammonia (R10002, EC 4.3.99.3). Catalysed by 7-carboxy-7-deazaguanine synthase: queE (ABIV_2207).
Step 7: 7-Carboxy-7-carbaguanine <=> 7-Cyano-7-carbaguanine. 2 ATP + Ammonia + 7-Carboxy-7-carbaguanine <=> 2 AMP + 2 Diphosphate + 7-Cyano-7-carbaguanine (R09978, EC 6.3.4.20). Catalysed by 7-cyano-7-deazaguanine synthase: queC (ABIV_2205).
Step 8: 7-Cyano-7-carbaguanine <=> 7-Aminomethyl-7-carbaguanine. 7-Aminomethyl-7-carbaguanine + 2 NADP+ <=> 7-Cyano-7-carbaguanine + 2 NADPH + 2 H+ (R07605, EC 1.7.1.13). Catalysed by 7-cyano-7-deazaguanine reductase: queF (ABIV_0014).

Shikimate pathway, phosphoenolpyruvate + erythrose-4P => chorismate (module M00022, complete in this genome)
Step 1: Phosphoenolpyruvate + D-Erythrose 4-phosphate <=> 2-Dehydro-3-deoxy-D-arabino-heptonate 7-phosphate. Phosphoenolpyruvate + D-Erythrose 4-phosphate + H2O <=> 2-Dehydro-3-deoxy-D-arabino-heptonate 7-phosphate + Orthophosphate (R01826, EC 2.5.1.54). Catalysed by 3-deoxy-7-phosphoheptulonate synthase: aroG (ABIV_2359).
Step 2: 2-Dehydro-3-deoxy-D-arabino-heptonate 7-phosphate <=> 3-Dehydroquinate. 2-Dehydro-3-deoxy-D-arabino-heptonate 7-phosphate <=> 3-Dehydroquinate + Orthophosphate (R03083, EC 4.2.3.4). Catalysed by 3-dehydroquinate synthase: aroB (ABIV_1035).
Step 3: 3-Dehydroquinate <=> 3-Dehydroshikimate. 3-Dehydroquinate <=> 3-Dehydroshikimate + H2O (R03084, EC 4.2.1.10). Catalysed by 3-dehydroquinate dehydratase II: aroD (ABIV_0571).
Step 4: 3-Dehydroshikimate <=> Shikimate. Shikimate + NADP+ <=> 3-Dehydroshikimate + NADPH + H+ (R02413, EC 1.1.1.25). Catalysed by shikimate dehydrogenase: aroE (ABIV_1227).
Step 5: Shikimate <=> Shikimate 3-phosphate. ATP + Shikimate <=> ADP + Shikimate 3-phosphate (R02412, EC 2.7.1.71). Catalysed by shikimate kinase: aroK (ABIV_2107).
Step 6: Shikimate 3-phosphate <=> 5-O-(1-Carboxyvinyl)-3-phosphoshikimate. Phosphoenolpyruvate + Shikimate 3-phosphate <=> Orthophosphate + 5-O-(1-Carboxyvinyl)-3-phosphoshikimate (R03460, EC 2.5.1.19). Catalysed by 3-phosphoshikimate 1-carboxyvinyltransferase: aroA (ABIV_2215).
Step 7: 5-O-(1-Carboxyvinyl)-3-phosphoshikimate <=> Chorismate. 5-O-(1-Carboxyvinyl)-3-phosphoshikimate <=> Chorismate + Orthophosphate (R01714, EC 4.2.3.5). Catalysed by chorismate synthase: aroC (ABIV_1987).

Citrate cycle, first carbon oxidation, oxaloacetate => 2-oxoglutarate (module M00010, complete in this genome)
Step 1: Oxaloacetate + Acetyl-CoA <=> Citrate. Citrate + CoA <=> Acetyl-CoA + H2O + Oxaloacetate (R00351, EC 2.3.3.1, 2.3.3.5). Catalysed by citrate synthase: gltA (ABIV_0334); 2-methylcitrate synthase: prpC (ABIV_0296).
Step 2: Citrate <=> Isocitrate. Citrate <=> cis-Aconitate + H2O (R01325, EC 4.2.1.3). Catalysed by aconitate hydratase 2 / 2-methylisocitrate dehydratase: acnB (ABIV_1746); aconitate hydratase A / 2-methylisocitrate dehydratase: acnA (ABIV_1530). Then: Isocitrate <=> cis-Aconitate + H2O (R01900, EC 4.2.1.3). Catalysed by aconitate hydratase 2 / 2-methylisocitrate dehydratase: acnB; aconitate hydratase A / 2-methylisocitrate dehydratase: acnA. Alternatively: Citrate <=> Isocitrate (R01324, EC 4.2.1.3). Catalysed by aconitate hydratase 2 / 2-methylisocitrate dehydratase: acnB; aconitate hydratase A / 2-methylisocitrate dehydratase: acnA.
Step 3: Isocitrate <=> 2-Oxoglutarate. Isocitrate + NADP+ <=> Oxalosuccinate + NADPH + H+ (R01899, EC 1.1.1.42). Catalysed by isocitrate dehydrogenase: icd (ABIV_1477). Then: Oxalosuccinate <=> 2-Oxoglutarate + CO2 (R00268, EC 1.1.1.42). Catalysed by isocitrate dehydrogenase: icd. Alternatively: Isocitrate + NADP+ <=> 2-Oxoglutarate + CO2 + NADPH + H+ (R00267, EC 1.1.1.42). Catalysed by isocitrate dehydrogenase: icd.

UDP-MurNAc biosynthesis, Fru-6P => UDP-MurNAc (module M00995, complete in this genome)
Step 1: D-Fructose 6-phosphate <=> D-Glucosamine 6-phosphate. L-Glutamine + D-Fructose 6-phosphate <=> L-Glutamate + D-Glucosamine 6-phosphate (R00768, EC 2.6.1.16). Catalysed by glutamine---fructose-6-phosphate transaminase (isomerizing): glmS (ABIV_0537), ABIV_0873, ABIV_0882.
Step 2: D-Glucosamine 6-phosphate <=> alpha-D-Glucosamine 1-phosphate. alpha-D-Glucosamine 1-phosphate <=> D-Glucosamine 6-phosphate (R02060, EC 5.4.2.10). Catalysed by phosphoglucosamine mutase: glmM (ABIV_0187).
Step 3: alpha-D-Glucosamine 1-phosphate <=> N-Acetyl-alpha-D-glucosamine 1-phosphate. Acetyl-CoA + alpha-D-Glucosamine 1-phosphate <=> CoA + N-Acetyl-alpha-D-glucosamine 1-phosphate (R05332, EC 2.3.1.157). Catalysed by bifunctional UDP-N-acetylglucosamine pyrophosphorylase / glucosamine-1-phosphate N-acetyltransferase: glmU (ABIV_2464).
Step 4: N-Acetyl-alpha-D-glucosamine 1-phosphate <=> UDP-N-acetyl-alpha-D-glucosamine. UTP + N-Acetyl-alpha-D-glucosamine 1-phosphate <=> Diphosphate + UDP-N-acetyl-alpha-D-glucosamine (R00416, EC 2.7.7.23). Catalysed by bifunctional UDP-N-acetylglucosamine pyrophosphorylase / glucosamine-1-phosphate N-acetyltransferase: glmU.
Step 5: UDP-N-acetyl-alpha-D-glucosamine <=> UDP-N-acetyl-3-(1-carboxyvinyl)-D-glucosamine. Phosphoenolpyruvate + UDP-N-acetyl-alpha-D-glucosamine <=> UDP-N-acetyl-3-(1-carboxyvinyl)-D-glucosamine + Orthophosphate (R00660, EC 2.5.1.7). Catalysed by UDP-N-acetylglucosamine 1-carboxyvinyltransferase: murA (ABIV_0802).
Step 6: UDP-N-acetyl-3-(1-carboxyvinyl)-D-glucosamine <=> UDP-N-acetylmuramate. UDP-N-acetylmuramate + NAD+ <=> UDP-N-acetyl-3-(1-carboxyvinyl)-D-glucosamine + NADH + H+ (R03191, EC 1.3.1.98). Catalysed by UDP-N-acetylmuramate dehydrogenase: murB (ABIV_2503). Alternatively: UDP-N-acetylmuramate + NADP+ <=> UDP-N-acetyl-3-(1-carboxyvinyl)-D-glucosamine + NADPH + H+ (R03192, EC 1.3.1.98). Catalysed by UDP-N-acetylmuramate dehydrogenase: murB.

Tryptophan biosynthesis, chorismate => tryptophan (module M00023, complete in this genome)
Step 1: Chorismate <=> Anthranilate. Chorismate + Ammonia <=> Anthranilate + Pyruvate + H2O (R00985, EC 4.1.3.27). Catalysed by anthranilate synthase component I: trpE (ABIV_1788); anthranilate synthase component II: trpG (ABIV_0343). Alternatively: Chorismate + L-Glutamine <=> Anthranilate + Pyruvate + L-Glutamate (R00986, EC 4.1.3.27). Catalysed by anthranilate synthase component I: trpE; anthranilate synthase component II: trpG.
Step 2: Anthranilate <=> N-(5-Phospho-D-ribosyl)anthranilate. N-(5-Phospho-D-ribosyl)anthranilate + Diphosphate <=> Anthranilate + 5-Phospho-alpha-D-ribose 1-diphosphate (R01073, EC 2.4.2.18). Catalysed by anthranilate phosphoribosyltransferase: trpD (ABIV_1264).
Step 3: N-(5-Phospho-D-ribosyl)anthranilate <=> 1-(2-Carboxyphenylamino)-1-deoxy-D-ribulose 5-phosphate (R03509, EC 5.3.1.24). Catalysed by phosphoribosylanthranilate isomerase: trpF (ABIV_1661).
Step 4: 1-(2-Carboxyphenylamino)-1-deoxy-D-ribulose 5-phosphate <=> Indoleglycerol phosphate. 1-(2-Carboxyphenylamino)-1-deoxy-D-ribulose 5-phosphate <=> Indoleglycerol phosphate + CO2 + H2O (R03508, EC 4.1.1.48). Catalysed by indole-3-glycerol phosphate synthase: trpC (ABIV_1649).
Step 5: Indoleglycerol phosphate <=> L-Tryptophan. L-Serine + Indoleglycerol phosphate <=> L-Tryptophan + D-Glyceraldehyde 3-phosphate + H2O (R02722, EC 4.2.1.20). Catalysed by tryptophan synthase alpha chain: trpA (ABIV_0499); tryptophan synthase beta chain: trpB2 (ABIV_1778); tryptophan synthase beta chain: trpB1 (ABIV_1252).

Denitrification, nitrate => nitrogen (module M00529, complete in this genome)
Step 1: Nitrate <=> Nitrite. Nitrite + Acceptor + H2O <=> Nitrate + Reduced acceptor (R00798, EC 1.7.99.-). Catalysed by nitrate reductase (cytochrome): napA (ABIV_2623); nitrate reductase (cytochrome), electron transfer subunit: napB (ABIV_2620).
  Alternative to step 1: Nitrate <=> Nitrite. 2 Ferrocytochrome + Nitrate <=> 2 Ferricytochrome + Nitrite + H2O (R03071, EC 1.9.6.1). Catalysed by nitrate reductase (cytochrome): napA.
Step 2: Nitrite <=> Nitric oxide. Nitric oxide + H2O + Ferricytochrome c <=> Nitrite + Ferrocytochrome c + H+ (R00783, EC 1.7.2.1). Catalysed by nitrite reductase (NO-forming) / hydroxylamine reductase: ABIV_0409, ABIV_1673. Alternatively: Nitric oxide + H2O + Oxidized azurin <=> Nitrite + Reduced azurin + H+ (R00785, EC 1.7.2.1). Catalysed by nitrite reductase (NO-forming) / hydroxylamine reductase: ABIV_0409, ABIV_1673.
Step 3: Nitric oxide <=> Nitrous oxide. 2 Nitric oxide + 2 Ferrocytochrome c + 2 H+ <=> Nitrous oxide + 2 Ferricytochrome c + H2O (R00294, EC 1.7.2.5). Catalysed by nitric oxide reductase subunit C: ABIV_0407; nitric oxide reductase subunit B: ABIV_0408.
Step 4: Nitrous oxide <=> Nitrogen. Nitrogen + 2 Ferricytochrome c + H2O <=> Nitrous oxide + 2 Ferrocytochrome c + 2 H+ (R02804, EC 1.7.2.4). Catalysed by nitrous-oxide reductase: nosZ (ABIV_1846).

Ornithine biosynthesis, glutamate => ornithine (module M00028, complete in this genome)
Step 1: L-Glutamate <=> N-Acetyl-L-glutamate. Acetyl-CoA + L-Glutamate <=> CoA + N-Acetyl-L-glutamate (R00259, EC 2.3.1.1). Catalysed by amino-acid N-acetyltransferase: ABIV_1505; glutamate N-acetyltransferase / amino-acid N-acetyltransferase: argJ (ABIV_0895).
Step 2: N-Acetyl-L-glutamate <=> N-Acetyl-L-glutamate 5-phosphate. ATP + N-Acetyl-L-glutamate <=> ADP + N-Acetyl-L-glutamate 5-phosphate (R02649, EC 2.7.2.8). Catalysed by acetylglutamate kinase: argB (ABIV_2196).
Step 3: N-Acetyl-L-glutamate 5-phosphate <=> N-Acetyl-L-glutamate 5-semialdehyde. N-Acetyl-L-glutamate 5-semialdehyde + Orthophosphate + NADP+ <=> N-Acetyl-L-glutamate 5-phosphate + NADPH + H+ (R03443, EC 1.2.1.38). Catalysed by N-acetyl-gamma-glutamyl-phosphate reductase: argC (ABIV_1818).
Step 4: N-Acetyl-L-glutamate 5-semialdehyde <=> N-Acetylornithine. N-Acetylornithine + 2-Oxoglutarate <=> N-Acetyl-L-glutamate 5-semialdehyde + L-Glutamate (R02283, EC 2.6.1.11). Catalysed by acetylornithine/N-succinyldiaminopimelate aminotransferase: argD, argDII.
Step 5: N-Acetylornithine <=> L-Ornithine. N-Acetylornithine + L-Glutamate <=> L-Ornithine + N-Acetyl-L-glutamate (R02282, EC 2.3.1.35). Catalysed by glutamate N-acetyltransferase / amino-acid N-acetyltransferase: argJ.

Guanine ribonucleotide biosynthesis, IMP => GDP,GTP (module M00050, complete in this genome)
Step 1: IMP <=> Xanthosine 5'-phosphate. IMP + NAD+ + H2O <=> Xanthosine 5'-phosphate + NADH + H+ (R01130, EC 1.1.1.205). Catalysed by IMP dehydrogenase: guaB (ABIV_0948).
Step 2: Xanthosine 5'-phosphate <=> GMP. ATP + Xanthosine 5'-phosphate + Ammonia <=> AMP + Diphosphate + GMP (R01230, EC 6.3.5.2). Catalysed by GMP synthase (glutamine-hydrolysing): guaA (ABIV_1583). Alternatively: ATP + Xanthosine 5'-phosphate + L-Glutamine + H2O <=> AMP + Diphosphate + GMP + L-Glutamate (R01231, EC 6.3.5.2). Catalysed by GMP synthase (glutamine-hydrolysing): guaA.
Step 3: GMP <=> GDP. ATP + GMP <=> ADP + GDP (R00332, EC 2.7.4.8). Catalysed by guanylate kinase: gmk (ABIV_0619).
Step 4: GDP <=> GTP. ATP + GDP <=> ADP + GTP (R00330, EC 2.7.4.6). Catalysed by nucleoside-diphosphate kinase: ndk.

Pyrimidine ribonucleotide biosynthesis, UMP => UDP/UTP,CDP/CTP (module M00052, complete in this genome)
Step 1: UMP <=> UDP. ATP + UMP <=> ADP + UDP (R00158, EC 2.7.4.22). Catalysed by uridylate kinase: pyrH (ABIV_1792).
Step 2: UDP <=> UTP. ATP + UDP <=> ADP + UTP (R00156, EC 2.7.4.6). Catalysed by nucleoside-diphosphate kinase: ndk.
Step 3: UTP <=> CTP. ATP + UTP + Ammonia <=> ADP + Orthophosphate + CTP (R00571, EC 6.3.4.2). Catalysed by CTP synthase: pyrG (ABIV_2545). Alternatively: ATP + UTP + L-Glutamine + H2O <=> ADP + Orthophosphate + CTP + L-Glutamate (R00573, EC 6.3.4.2). Catalysed by CTP synthase: pyrG.
Step 4: CTP <=> CDP. ATP + CDP <=> ADP + CTP (R00570, EC 2.7.4.6). Catalysed by nucleoside-diphosphate kinase: ndk.

Ectoine biosynthesis, aspartate => ectoine (module M00033, complete in this genome)
Step 1: L-Aspartate <=> 4-Phospho-L-aspartate. Reaction R00480 (lysC, ABIV_2575), as in step 1 of module M00016.
Step 2: 4-Phospho-L-aspartate <=> L-Aspartate 4-semialdehyde. Reaction R02291 (asd), as in step 2 of module M00016.
Step 3: L-Aspartate 4-semialdehyde <=> L-2,4-Diaminobutanoate. L-Glutamate + L-Aspartate 4-semialdehyde <=> 2-Oxoglutarate + L-2,4-Diaminobutanoate (R06977, EC 2.6.1.76). Catalysed by diaminobutyrate-2-oxoglutarate transaminase: ectB (ABIV_2579).
Step 4: L-2,4-Diaminobutanoate <=> N(gamma)-Acetyldiaminobutyrate. L-2,4-Diaminobutanoate + Acetyl-CoA <=> N(gamma)-Acetyldiaminobutyrate + CoA (R06978, EC 2.3.1.178). Catalysed by L-2,4-diaminobutyric acid acetyltransferase: ectA (ABIV_2580).
Step 5: N(gamma)-Acetyldiaminobutyrate <=> Ectoine. N(gamma)-Acetyldiaminobutyrate <=> H2O + Ectoine (R06979, EC 4.2.1.108). Catalysed by L-ectoine synthase: ectC (ABIV_2578).

ADP-LDmanHep biosynthesis, sedoheptulose-7P => ADP-LDmanHep (module M00064, complete in this genome)
Step 1: Sedoheptulose 7-phosphate <=> D-glycero-beta-D-manno-Heptose 7-phosphate (R05645, EC 5.3.1.28). Catalysed by D-sedoheptulose 7-phosphate isomerase: gmhA (ABIV_0890).
Step 2: D-glycero-beta-D-manno-Heptose 7-phosphate <=> D-glycero-beta-D-manno-Heptose 1,7-bisphosphate. ATP + D-glycero-beta-D-manno-Heptose 7-phosphate <=> ADP + D-glycero-beta-D-manno-Heptose 1,7-bisphosphate (R05646, EC 2.7.1.167). Catalysed by D-beta-D-heptose 7-phosphate kinase / D-beta-D-heptose 1-phosphate adenosyltransferase: waaE (ABIV_0889).
Step 3: D-glycero-beta-D-manno-Heptose 1,7-bisphosphate <=> D-glycero-beta-D-manno-Heptose 1-phosphate. D-glycero-beta-D-manno-Heptose 1,7-bisphosphate + H2O <=> D-glycero-beta-D-manno-Heptose 1-phosphate + Orthophosphate (R05647, EC 3.1.3.82). Catalysed by D-glycero-D-manno-heptose 1,7-bisphosphate phosphatase: gmhB (ABIV_1780).
Step 4: D-glycero-beta-D-manno-Heptose 1-phosphate <=> ADP-D-glycero-beta-D-manno-heptose. ATP + D-glycero-beta-D-manno-Heptose 1-phosphate <=> Diphosphate + ADP-D-glycero-beta-D-manno-heptose (R05644, EC 2.7.7.70). Catalysed by D-beta-D-heptose 7-phosphate kinase / D-beta-D-heptose 1-phosphate adenosyltransferase: waaE.
Step 5: ADP-D-glycero-beta-D-manno-heptose <=> ADP-L-glycero-beta-D-manno-heptose (R05176, EC 5.1.3.20). Catalysed by ADP-L-glycero-D-manno-heptose 6-epimerase: waaD (ABIV_0888).

NAD biosynthesis, aspartate => quinolinate => NAD (module M00115, complete in this genome)
Step 1: L-Aspartate <=> Iminoaspartate. L-Aspartate + Oxygen <=> Iminoaspartate + Hydrogen peroxide (R00481, EC 1.4.3.16). Catalysed by L-aspartate oxidase: nadB (ABIV_1585).
Step 2: Iminoaspartate <=> Quinolinate. Quinolinate + 2 H2O + Orthophosphate <=> Iminoaspartate + Glycerone phosphate (R04292, EC 2.5.1.72). Catalysed by quinolinate synthase: nadA (ABIV_2231).
Step 3: Quinolinate <=> Nicotinate D-ribonucleotide. Nicotinate D-ribonucleotide + Diphosphate + CO2 <=> Quinolinate + 5-Phospho-alpha-D-ribose 1-diphosphate (R03348, EC 2.4.2.19). Catalysed by nicotinate-nucleotide pyrophosphorylase (carboxylating): nadC (ABIV_2230).
Step 4: Nicotinate D-ribonucleotide <=> Deamino-NAD+. ATP + Nicotinate D-ribonucleotide <=> Diphosphate + Deamino-NAD+ (R03005, EC 2.7.7.18). Catalysed by nicotinate-nucleotide adenylyltransferase: nadD (ABIV_2274).
Step 5: Deamino-NAD+ <=> NAD+. ATP + Deamino-NAD+ + Ammonia <=> AMP + Diphosphate + NAD+ (R00189, EC 6.3.1.5). Catalysed by NAD+ synthase: nadE (ABIV_1201).

Pantothenate biosynthesis, valine/L-aspartate => pantothenate (module M00119, complete in this genome)
Step 1: L-Valine <=> 3-Methyl-2-oxobutanoic acid. Reaction R01214 (ilvE), as in step 5 of module M00019.
Step 2: 3-Methyl-2-oxobutanoic acid <=> 2-Dehydropantoate. 5,10-Methylenetetrahydrofolate + 3-Methyl-2-oxobutanoic acid + H2O <=> Tetrahydrofolate + 2-Dehydropantoate (R01226, EC 2.1.2.11). Catalysed by 3-methyl-2-oxobutanoate hydroxymethyltransferase: panB (ABIV_0498).
Step 3: 2-Dehydropantoate <=> (R)-Pantoate. (R)-Pantoate + NADP+ <=> 2-Dehydropantoate + NADPH + H+ (R02472, EC 1.1.1.169). Catalysed by 2-dehydropantoate 2-reductase: panE (ABIV_2264).
Step 4: New starting compound: L-Aspartate <=> beta-Alanine. L-Aspartate <=> beta-Alanine + CO2 (R00489, EC 4.1.1.11). Catalysed by aspartate 1-decarboxylase: panD (ABIV_0530).
Step 5: (R)-Pantoate + beta-Alanine <=> Pantothenate. ATP + (R)-Pantoate + beta-Alanine <=> AMP + Diphosphate + Pantothenate (R02473, EC 6.3.2.1). Catalysed by pantoate--beta-alanine ligase: panC (ABIV_2368).

Pentose phosphate pathway, non-oxidative phase, fructose-6P => ribose-5P (module M00007, complete in this genome)
Step 1: D-Fructose 6-phosphate + D-Glyceraldehyde 3-phosphate <=> D-Erythrose 4-phosphate + D-Xylulose 5-phosphate (R01067, EC 2.2.1.1). Catalysed by transketolase: tkt (ABIV_2403).
Step 2: D-Erythrose 4-phosphate + D-Fructose 6-phosphate <=> Sedoheptulose 7-phosphate + D-Glyceraldehyde 3-phosphate. Sedoheptulose 7-phosphate + D-Glyceraldehyde 3-phosphate <=> D-Erythrose 4-phosphate + D-Fructose 6-phosphate (R08575, EC 2.2.1.2). Catalysed by transaldolase: tal (ABIV_2360).
Step 3: Sedoheptulose 7-phosphate + D-Glyceraldehyde 3-phosphate <=> D-Ribose 5-phosphate + D-Xylulose 5-phosphate (R01641, EC 2.2.1.1). Catalysed by transketolase: tkt.
Step 4: D-Xylulose 5-phosphate <=> D-Ribulose 5-phosphate. D-Ribulose 5-phosphate <=> D-Xylulose 5-phosphate (R01529, EC 5.1.3.1). Catalysed by ribulose-phosphate 3-epimerase: rpe (ABIV_1662).
Step 5: D-Ribulose 5-phosphate <=> D-Ribose 5-phosphate. D-Ribose 5-phosphate <=> D-Ribulose 5-phosphate (R01056, EC 5.3.1.6). Catalysed by ribose 5-phosphate isomerase B: rpiB (ABIV_1805).

Coenzyme A biosynthesis, pantothenate => CoA (module M00120, complete in this genome)
Step 1: Pantothenate <=> D-4'-Phosphopantothenate. ATP + Pantothenate <=> ADP + D-4'-Phosphopantothenate (R03018, EC 2.7.1.33). Catalysed by type III pantothenate kinase: coaX (ABIV_2170).
Step 2: D-4'-Phosphopantothenate <=> (R)-4'-Phosphopantothenoyl-L-cysteine. CTP + D-4'-Phosphopantothenate + L-Cysteine <=> CMP + Diphosphate + (R)-4'-Phosphopantothenoyl-L-cysteine (R04231, EC 6.3.2.5). Catalysed by phosphopantothenoylcysteine decarboxylase / phosphopantothenate---cysteine ligase: dfp (ABIV_2463).
Step 3: (R)-4'-Phosphopantothenoyl-L-cysteine <=> Pantetheine 4'-phosphate. (R)-4'-Phosphopantothenoyl-L-cysteine <=> Pantetheine 4'-phosphate + CO2 (R03269, EC 4.1.1.36). Catalysed by phosphopantothenoylcysteine decarboxylase / phosphopantothenate---cysteine ligase: dfp.
Step 4: Pantetheine 4'-phosphate <=> Dephospho-CoA. ATP + Pantetheine 4'-phosphate <=> Diphosphate + Dephospho-CoA (R03035, EC 2.7.7.3). Catalysed by pantetheine-phosphate adenylyltransferase: coaD (ABIV_1524).
Step 5: Dephospho-CoA <=> CoA. ATP + Dephospho-CoA <=> ADP + CoA (R00130, EC 2.7.1.24). Catalysed by dephospho-CoA kinase: coaE (ABIV_0137).

Biotin biosynthesis, pimeloyl-ACP/CoA => biotin (module M00123, complete in this genome)
Step 1: Pimeloyl-[acyl-carrier protein] <=> 8-Amino-7-oxononanoate. Pimeloyl-[acyl-carrier protein] + L-Alanine <=> 8-Amino-7-oxononanoate + Acyl-carrier protein + CO2 (R10124, EC 2.3.1.47). Catalysed by 8-amino-7-oxononanoate synthase: bioF (ABIV_2306).
Step 2: New starting compound: Pimeloyl-CoA <=> 8-Amino-7-oxononanoate. Pimeloyl-CoA + L-Alanine <=> 8-Amino-7-oxononanoate + CoA + CO2 (R03210, EC 2.3.1.47). Catalysed by 8-amino-7-oxononanoate synthase: bioF.
Step 3: 8-Amino-7-oxononanoate <=> 7,8-Diaminononanoate. S-Adenosyl-L-methionine + 8-Amino-7-oxononanoate <=> S-Adenosyl-4-methylthio-2-oxobutanoate + 7,8-Diaminononanoate (R03231, EC 2.6.1.62). Catalysed by adenosylmethionine---8-amino-7-oxononanoate aminotransferase: bioA (ABIV_2047).
Step 4: 7,8-Diaminononanoate <=> Dethiobiotin. ATP + 7,8-Diaminononanoate + CO2 <=> ADP + Orthophosphate + Dethiobiotin (R03182, EC 6.3.3.3). Catalysed by dethiobiotin synthetase: bioD (ABIV_0489).
Step 5: Dethiobiotin <=> Biotin. Dethiobiotin + Sulfur donor + 2 S-Adenosyl-L-methionine + 2 e- + 2 H+ <=> Biotin + 2 L-Methionine + 2 5'-Deoxyadenosine (R01078, EC 2.8.1.6). Catalysed by biotin synthase: bioB (ABIV_2500).

Molybdenum cofactor biosynthesis, GTP => molybdenum cofactor (module M00880, complete in this genome)
Step 1: GTP <=> (8S)-3',8-Cyclo-7,8-dihydroguanosine 5'-triphosphate. GTP + S-Adenosyl-L-methionine + Reduced acceptor <=> (8S)-3',8-Cyclo-7,8-dihydroguanosine 5'-triphosphate + 5'-Deoxyadenosine + L-Methionine + Acceptor (R09394, EC 4.1.99.22). Catalysed by GTP 3',8-cyclase: moaA (ABIV_2128).
Step 2: (8S)-3',8-Cyclo-7,8-dihydroguanosine 5'-triphosphate <=> Precursor Z. (8S)-3',8-Cyclo-7,8-dihydroguanosine 5'-triphosphate + H2O <=> Precursor Z + Diphosphate (R11372, EC 4.6.1.17). Catalysed by cyclic pyranopterin monophosphate synthase: moaC (ABIV_2559).
Step 3: Precursor Z <=> Molybdopterin. Precursor Z + 2 Thiocarboxy-[sulfur-carrier protein] <=> Molybdopterin + 2 Sulfur-carrier protein (R09395, EC 2.8.1.12). Catalysed by molybdopterin synthase catalytic subunit: moaE (ABIV_0358).
Step 4: Molybdopterin <=> Adenylated molybdopterin. ATP + Molybdopterin <=> Diphosphate + Adenylated molybdopterin (R09726, EC 2.7.7.75). Catalysed by molybdopterin adenylyltransferase: mogA (ABIV_1040).
Step 5: Adenylated molybdopterin <=> Molybdoenzyme molybdenum cofactor. Adenylated molybdopterin + Molybdate <=> Molybdoenzyme molybdenum cofactor + AMP + H2O (R09735, EC 2.10.1.1). Catalysed by molybdopterin molybdotransferase: moeA1 (ABIV_1063), moeA2 (ABIV_1386), moeA3 (ABIV_2204).

Menaquinone biosynthesis, modified futalosine pathway (module M00931, complete in this genome)
Step 1: Chorismate <=> 3-[(1-Carboxyvinyl)oxy]benzoate. Chorismate <=> 3-[(1-Carboxyvinyl)oxy]benzoate + H2O (R10666, EC 4.2.1.151). Catalysed by chorismate dehydratase: mqnA2 (ABIV_0356).
Step 2: 3-[(1-Carboxyvinyl)oxy]benzoate <=> 6-Amino-6-deoxyfutalosine. S-Adenosyl-L-methionine + 3-[(1-Carboxyvinyl)oxy]benzoate + H2O <=> 6-Amino-6-deoxyfutalosine + L-Methionine + HCO3- (R10667, EC 2.5.1.120). Catalysed by aminodeoxyfutalosine synthase: ABIV_2310.
Step 3: 6-Amino-6-deoxyfutalosine <=> Dehypoxanthine futalosine. 6-Amino-6-deoxyfutalosine + H2O <=> Dehypoxanthine futalosine + Adenine (R10668, EC 3.2.2.30). Catalysed by adenosylhomocysteine/aminodeoxyfutalosine nucleosidase: pfs (ABIV_1950).
Step 4: Dehypoxanthine futalosine <=> Cyclic dehypoxanthine futalosine. Dehypoxanthine futalosine + S-Adenosyl-L-methionine <=> Cyclic dehypoxanthine futalosine + 5'-Deoxyadenosine + L-Methionine (R08588, EC 1.21.98.1). Catalysed by cyclic dehypoxanthinyl futalosine synthase: mqnC (ABIV_1315).
Step 5: Cyclic dehypoxanthine futalosine <=> 1,4-Dihydroxy-6-naphthoate. Cyclic dehypoxanthine futalosine <=> 1,4-Dihydroxy-6-naphthoate + Glycerone (R08589, EC 4.1.99.29). Catalysed by 5,8-dihydroxy-2-naphthoate synthase: mqnD (ABIV_2504).

UDP-ManNAc3NAcA biosynthesis, UDP-GlcNAc => UDP-ManNAc3NAcA (module M01035, complete in this genome)
Step 1: UDP-N-acetyl-alpha-D-glucosamine <=> UDP-N-acetyl-2-amino-2-deoxy-D-glucuronate. UDP-N-acetyl-alpha-D-glucosamine + 2 NAD+ + H2O <=> UDP-N-acetyl-2-amino-2-deoxy-D-glucuronate + 2 NADH + 2 H+ (R00421, EC 1.1.1.136). Catalysed by UDP-N-acetyl-D-glucosamine/UDP-N-acetyl-D-galactosamine dehydrogenase: ABIV_0863.
Step 2: UDP-N-acetyl-2-amino-2-deoxy-D-glucuronate <=> UDP-2-acetamido-2-deoxy-alpha-D-ribo-hex-3-uluronate. UDP-N-acetyl-2-amino-2-deoxy-D-glucuronate + NAD+ <=> UDP-2-acetamido-2-deoxy-alpha-D-ribo-hex-3-uluronate + NADH + H+ (R10140, EC 1.1.1.335). Catalysed by UDP-N-acetyl-2-amino-2-deoxyglucuronate dehydrogenase: ABIV_0864.
Step 3: UDP-2-acetamido-2-deoxy-alpha-D-ribo-hex-3-uluronate <=> UDP-2-acetamido-3-amino-2,3-dideoxy-alpha-D-glucuronate. UDP-2-acetamido-2-deoxy-alpha-D-ribo-hex-3-uluronate + L-Glutamate <=> UDP-2-acetamido-3-amino-2,3-dideoxy-alpha-D-glucuronate + 2-Oxoglutarate (R10141, EC 2.6.1.98). Catalysed by UDP-2-acetamido-2-deoxy-ribo-hexuluronate aminotransferase: ABIV_0866.
Step 4: UDP-2-acetamido-3-amino-2,3-dideoxy-alpha-D-glucuronate <=> UDP-2,3-diacetamido-2,3-dideoxy-alpha-D-glucuronate. Acetyl-CoA + UDP-2-acetamido-3-amino-2,3-dideoxy-alpha-D-glucuronate <=> CoA + UDP-2,3-diacetamido-2,3-dideoxy-alpha-D-glucuronate (R10100, EC 2.3.1.201). Catalysed by UDP-2-acetamido-3-amino-2,3-dideoxy-glucuronate N-acetyltransferase: ABIV_0865.
Step 5: UDP-2,3-diacetamido-2,3-dideoxy-alpha-D-glucuronate <=> UDP-2,3-diacetamido-2,3-dideoxy-alpha-D-mannuronate (R09600, EC 5.1.3.23). Catalysed by UDP-GlcNAc3NAcA epimerase: ABIV_0881.

Adenine ribonucleotide biosynthesis, IMP => ADP,ATP (module M00049, complete in this genome)
Step 1: IMP <=> N6-(1,2-Dicarboxyethyl)-AMP. GTP + IMP + L-Aspartate <=> GDP + Orthophosphate + N6-(1,2-Dicarboxyethyl)-AMP (R01135, EC 6.3.4.4). Catalysed by adenylosuccinate synthase: purA (ABIV_0148).
Step 2: N6-(1,2-Dicarboxyethyl)-AMP <=> AMP. N6-(1,2-Dicarboxyethyl)-AMP <=> Fumarate + AMP (R01083, EC 4.3.2.2). Catalysed by adenylosuccinate lyase: purB.
Step 3: AMP <=> ADP. ATP + AMP <=> 2 ADP (R00127, EC 2.7.4.3). Catalysed by adenylate kinase: adk (ABIV_0697), adkII (ABIV_0961).
Step 4: ADP <=> ATP. ATP + NDP <=> ADP + Nucleoside triphosphate (R00331, EC 2.7.4.6). Catalysed by nucleoside-diphosphate kinase: ndk.

CMP-KDO biosynthesis, ribulose-5P => CMP-KDO (module M00063, complete in this genome)
Step 1: D-Ribulose 5-phosphate <=> D-Arabinose 5-phosphate. D-Arabinose 5-phosphate <=> D-Ribulose 5-phosphate (R01530, EC 5.3.1.13). Catalysed by arabinose-5-phosphate isomerase: kpsF (ABIV_0048).
Step 2: D-Arabinose 5-phosphate <=> 3-Deoxy-D-manno-octulosonate 8-phosphate. 3-Deoxy-D-manno-octulosonate 8-phosphate + Orthophosphate <=> Phosphoenolpyruvate + D-Arabinose 5-phosphate + H2O (R03254, EC 2.5.1.55). Catalysed by 2-dehydro-3-deoxyphosphooctonate aldolase (KDO 8-P synthase): kdsA (ABIV_0807).
Step 3: 3-Deoxy-D-manno-octulosonate 8-phosphate <=> 3-Deoxy-D-manno-octulosonate. 3-Deoxy-D-manno-octulosonate 8-phosphate + H2O <=> 3-Deoxy-D-manno-octulosonate + Orthophosphate (R03350, EC 3.1.3.45). Catalysed by 3-deoxy-D-manno-octulosonate 8-phosphate phosphatase (KDO 8-P phosphatase): kdsC (ABIV_1509).
Step 4: 3-Deoxy-D-manno-octulosonate <=> CMP-3-deoxy-D-manno-octulosonate. CTP + 3-Deoxy-D-manno-octulosonate <=> Diphosphate + CMP-3-deoxy-D-manno-octulosonate (R03351, EC 2.7.7.38). Catalysed by 3-deoxy-manno-octulosonate cytidylyltransferase (CMP-KDO synthetase): kdsB (ABIV_1268).

Leucine biosynthesis, 2-oxoisovalerate => 2-oxoisocaproate (module M00432, complete in this genome)
Step 1: 3-Methyl-2-oxobutanoic acid + Acetyl-CoA <=> alpha-Isopropylmalate. alpha-Isopropylmalate + CoA <=> Acetyl-CoA + 3-Methyl-2-oxobutanoic acid + H2O (R01213, EC 2.3.3.13). Catalysed by 2-isopropylmalate synthase: leuA (ABIV_0550), leuAII (ABIV_0748).
Step 2: alpha-Isopropylmalate => (2R,3S)-3-Isopropylmalate. alpha-Isopropylmalate <=> 2-Isopropylmaleate + H2O (R03968, EC 4.2.1.33). Catalysed by 3-isopropylmalate/(R)-2-methylmalate dehydratase large subunit: leuC (ABIV_0189); 3-isopropylmalate/(R)-2-methylmalate dehydratase small subunit: leuD (ABIV_0936). Then: (2R,3S)-3-Isopropylmalate <=> 2-Isopropylmaleate + H2O (R04001, EC 4.2.1.33). Catalysed by 3-isopropylmalate/(R)-2-methylmalate dehydratase large subunit: leuC; 3-isopropylmalate/(R)-2-methylmalate dehydratase small subunit: leuD.
Step 3: (2R,3S)-3-Isopropylmalate <=> 4-Methyl-2-oxopentanoate. (2R,3S)-3-Isopropylmalate + NAD+ <=> (2S)-2-Isopropyl-3-oxosuccinate + NADH + H+ (R04426, EC 1.1.1.85). Catalysed by 3-isopropylmalate dehydrogenase: leuB (ABIV_0937). Then: 4-Methyl-2-oxopentanoate + CO2 <=> (2S)-2-Isopropyl-3-oxosuccinate (R01652). Non-enzymatic.

Fatty acid biosynthesis, initiation (module M00082, complete in this genome)
Step 1: Acetyl-CoA <=> Malonyl-CoA. ATP + Acetyl-CoA + HCO3- <=> ADP + Orthophosphate + Malonyl-CoA (R00742, EC 6.4.1.2). Catalysed by acetyl-CoA carboxylase, biotin carboxylase subunit: accC (ABIV_0065); acetyl-CoA carboxylase carboxyl transferase subunit alpha: accA (ABIV_2211); acetyl-CoA carboxylase carboxyl transferase subunit beta: accD (ABIV_0539); acetyl-CoA carboxylase biotin carboxyl carrier protein: accB (ABIV_0066).
Step 2: Malonyl-CoA <=> Malonyl-[acyl-carrier protein]. Malonyl-CoA + Acyl-carrier protein <=> CoA + Malonyl-[acyl-carrier protein] (R01626, EC 2.3.1.39). Catalysed by [acyl-carrier-protein] S-malonyltransferase: fabD (ABIV_1951).
Step 3: From the substrate of step 1: Acetyl-CoA <=> Acetyl-[acyl-carrier protein]. Reaction R01624. No gene is listed for this step.
Step 4: Acetyl-[acyl-carrier protein] + Malonyl-[acyl-carrier protein] <=> Acetoacetyl-[acp]. Reaction R04355 (ABIV_0223, fabF), as in step 1 of module M00083.
  Alternative to steps 3-4: Acetyl-CoA + Malonyl-[acyl-carrier protein] <=> Acetoacetyl-[acp]. Acetyl-CoA + Malonyl-[acyl-carrier protein] <=> Acetoacetyl-[acp] + CoA + CO2 (R10707, EC 2.3.1.180). Catalysed by 3-oxoacyl-[acyl-carrier-protein] synthase III: ABIV_0204, fabH (ABIV_0273).

Pyruvate oxidation, pyruvate => acetyl-CoA (module M00307, complete in this genome)
Step 1: Pyruvate + Thiamin diphosphate => 2-(alpha-Hydroxyethyl)thiamine diphosphate. Pyruvate + Thiamin diphosphate <=> 2-(alpha-Hydroxyethyl)thiamine diphosphate + CO2 (R00014, EC 1.2.4.1, 2.2.1.6). Catalysed by pyruvate dehydrogenase E1 component: aceE (ABIV_1155); acetolactate synthase I/II/III large subunit: als, ilvI; acetolactate synthase I/III small subunit: ilvH.
Step 2: 2-(alpha-Hydroxyethyl)thiamine diphosphate + Enzyme N6-(lipoyl)lysine <=> [Dihydrolipoyllysine-residue acetyltransferase] S-acetyldihydrolipoyllysine + Thiamin diphosphate (R03270, EC 1.2.4.1). Catalysed by pyruvate dehydrogenase E1 component: aceE.
Step 3: [Dihydrolipoyllysine-residue acetyltransferase] S-acetyldihydrolipoyllysine => Acetyl-CoA + Enzyme N6-(dihydrolipoyl)lysine. Acetyl-CoA + Enzyme N6-(dihydrolipoyl)lysine <=> CoA + [Dihydrolipoyllysine-residue acetyltransferase] S-acetyldihydrolipoyllysine (R02569, EC 2.3.1.12). Catalysed by pyruvate dehydrogenase E2 component (dihydrolipoyllysine-residue acetyltransferase): aceF (ABIV_1156).
  Alternative to steps 1-3: Pyruvate <=> Acetyl-CoA. Pyruvate + CoA + NAD+ <=> Acetyl-CoA + CO2 + NADH + H+ (R00209, EC 1.2.1.104). Catalysed by pyruvate dehydrogenase E1 component: aceE; dihydrolipoyl dehydrogenase: lpdA (ABIV_1157); pyruvate dehydrogenase E2 component (dihydrolipoyllysine-residue acetyltransferase): aceF. Alternatively: 2 Reduced ferredoxin + Acetyl-CoA + CO2 + 2 H+ <=> 2 Oxidized ferredoxin + Pyruvate + CoA (R01196, EC 1.2.7.1, 1.2.7.11). Catalysed by 2-oxoglutarate/2-oxoacid ferredoxin oxidoreductase subunit alpha: oorA (ABIV_1654); 2-oxoglutarate/2-oxoacid ferredoxin oxidoreductase subunit beta: oorB (ABIV_1655); pyruvate-ferredoxin/flavodoxin oxidoreductase: por (ABIV_0170). Alternatively: Pyruvate + CoA + Oxidized flavodoxin <=> Acetyl-CoA + CO2 + Reduced flavodoxin (R10866, EC 1.2.8.1). Catalysed by pyruvate-ferredoxin/flavodoxin oxidoreductase: por.
Step 4: Enzyme N6-(dihydrolipoyl)lysine <=> Enzyme N6-(lipoyl)lysine. Enzyme N6-(dihydrolipoyl)lysine + NAD+ <=> Enzyme N6-(lipoyl)lysine + NADH + H+ (R07618, EC 1.8.1.4). Catalysed by dihydrolipoyl dehydrogenase: lpdA.

Proline biosynthesis, glutamate => proline (module M00015, complete in this genome)
Step 1: L-Glutamate <=> L-Glutamyl 5-phosphate. ATP + L-Glutamate <=> ADP + L-Glutamyl 5-phosphate (R00239, EC 2.7.2.11). Catalysed by glutamate 5-kinase: proB (ABIV_1978).
Step 2: L-Glutamyl 5-phosphate <=> L-Glutamate 5-semialdehyde. L-Glutamate 5-semialdehyde + Orthophosphate + NADP+ <=> L-Glutamyl 5-phosphate + NADPH + H+ (R03313, EC 1.2.1.41). Catalysed by glutamate-5-semialdehyde dehydrogenase: proA (ABIV_0087).
Step 3: L-Glutamate 5-semialdehyde <=> (S)-1-Pyrroline-5-carboxylate. L-Glutamate 5-semialdehyde <=> (S)-1-Pyrroline-5-carboxylate + H2O (R03314). Non-enzymatic.
